Cardiolipin Biosynthesis CL(i-14:0/i-17:0/i-12:0/i-14:0) (SMP0063344, PW064303)

Organism: Homo sapiens
Category: Disease

Description:
Cardiolipin (CL) is an important component of the inner mitochondrial membrane where it constitutes about 20% of the total lipid composition. It is essential for the optimal function of numerous enzymes that are involved in mitochondrial energy metabolism. (Wikipedia) Cardiolipin biosynthesis occurs mainly in the mitochondria, but there also exists an alternative synthesis route for CDP-diacylglycerol that takes place in the endoplasmic reticulum. This second route may supplement this pathway. All membrane-localized enzymes are coloured dark green in the image. First, dihydroxyacetone phosphate (or glycerone phosphate) from glycolysis is used by the cytosolic enzyme glycerol-3-phosphate dehydrogenase [NAD(+)] to synthesize sn-glycerol 3-phosphate. Second, the mitochondrial outer membrane enzyme glycerol-3-phosphate acyltransferase esterifies an acyl-group to the sn-1 position of sn-glycerol 3-phosphate to form 1-acyl-sn-glycerol 3-phosphate (lysophosphatidic acid or LPA). Third, the enzyme 1-acyl-sn-glycerol-3-phosphate acyltransferase converts LPA into phosphatidic acid (PA or 1,2-diacyl-sn-glycerol 3-phosphate) by esterifying an acyl-group to the sn-2 position of the glycerol backbone. PA is then transferred to the inner mitochondrial membrane to continue cardiolipin synthesis. Fourth, magnesium-dependent phosphatidate cytidylyltransferase catalyzes the conversion of PA into CDP-diacylglycerol. Fifth, CDP-diacylglycerol--glycerol-3-phosphate 3-phosphatidyltransferase synthesizes phosphatidylglycerophosphate (PGP). Sixth, phosphatidylglycerophosphatase and protein-tyrosine phosphatase dephosphorylates PGP to form phosphatidylglycerol (PG). Last, cardiolipin synthase catalyzes the synthesis of cardiolipin by transferring a phosphatidyl group from a second CDP-diacylglycerol to PG. It requires a divalent metal cation cofactor. Newly synthesized cardiolipins undergo remodeling, a process carried out by the enzyme tafazzin. A mutated tafazzin gene disrupts this post-synthetic remodeling and causes Barth syndrome (BTHS), an X-linked human disease (PMID: 16973164). BTHS patients seem to lack acyl specificity and consequently, many potential cardiolipin species can exist (PMID: 16226238).

Reactions:
1. NADH + Dihydroxyacetone phosphate + Hydrogen Ion => NAD + Glycerol 3-phosphate; enzyme: Glycerol-3-phosphate dehydrogenase [NAD(+)], cytoplasmic (GPD1)
2. Isotetradecanoyl-CoA + Glycerol 3-phosphate => Coenzyme A + LPA(i-14:0/0:0); enzyme: Glycerol-3-phosphate acyltransferase 1, mitochondrial (GPAM)
3. LPA(i-14:0/0:0) + Isoheptadecanoyl-CoA => Coenzyme A + PA(i-14:0/i-17:0); enzyme: 1-acyl-sn-glycerol-3-phosphate acyltransferase epsilon (AGPAT5)
4. Cytidine triphosphate + PA(i-14:0/i-17:0) => CDP-DG(i-14:0/i-17:0) + Pyrophosphate; enzyme: Phosphatidate cytidylyltransferase 2 (CDS2); EC 2.7.7.41
5. CDP-DG(i-14:0/i-17:0) + Glycerol 3-phosphate => Cytidine monophosphate + PGP(i-14:0/i-17:0); enzyme: CDP-diacylglycerol--glycerol-3-phosphate 3-phosphatidyltransferase, mitochondrial (PGS1); EC 2.7.8.5
6. PGP(i-14:0/i-17:0) + Water => PG(i-14:0/i-17:0) + Phosphate; enzyme: Phosphatidylglycerophosphatase and protein-tyrosine phosphatase 1 (PTPMT1)
7. PG(i-14:0/i-17:0) + CDP-DG(i-12:0/i-14:0) => Cytidine monophosphate + CL(i-14:0/i-17:0/i-12:0/i-14:0); enzyme: Cardiolipin synthase (CRLS1)

Linked pathways:
Glycolysis via Dihydroxyacetone phosphate

Proteins:
Phosphatidate cytidylyltransferase 2 (CDS2, O95674); Cardiolipin synthase (CRLS1, Q9UJA2); CDP-diacylglycerol--glycerol-3-phosphate 3-phosphatidyltransferase, mitochondrial (PGS1, Q32NB8); Glycerol-3-phosphate acyltransferase 1, mitochondrial (GPAM, Q9HCL2); Glycerol-3-phosphate dehydrogenase [NAD(+)], cytoplasmic (GPD1, P21695); Phosphatidylglycerophosphatase and protein-tyrosine phosphatase 1 (PTPMT1, Q8WUK0); 1-acyl-sn-glycerol-3-phosphate acyltransferase epsilon (AGPAT5, Q9NUQ2)

Metabolites:
CDP-DG(i-12:0/i-14:0); CDP-DG(i-14:0/i-17:0); CL(i-14:0/i-17:0/i-12:0/i-14:0); Coenzyme A; Cytidine monophosphate; Cytidine triphosphate; Dihydroxyacetone phosphate; Glycerol 3-phosphate; Hydrogen Ion; Isoheptadecanoyl-CoA; Isotetradecanoyl-CoA; LPA(i-14:0/0:0); NAD; NADH; PA(i-14:0/i-17:0); PG(i-14:0/i-17:0); PGP(i-14:0/i-17:0); Phosphate; Pyrophosphate; Water

References:
PMID 16678169, PMID 21173190, PMID 22409430, PMID 18238778, PMID 16460752, PMID 24549054, PMID 7772607, PMID 14702039, PMID 17974005